KBase model GCF_001038625.1: Fatty acid elongation
Organism: Clostridium carboxidivorans P7
6 reactions and 3 genes.
The model file names no subsystems; reactions are grouped by the subsystem or pathway that their identifiers have in BiGG, VMH, KEGG or MetaCyc, so a group may be only a fragment of its pathway.

1. Hexanoyl-CoA:acetyl-CoA C-acyltransferase, EC 2.3.1.16
   Acetyl-CoA + Hexanoyl-CoA <-> CoA + 3-Oxooctanoyl-CoA  (cytosol)
   Genes: Ccar_RS01410 and Ccar_RS04220 and Ccar_RS22785
   KEGG R04747

2. Octanoyl-CoA:acetyl-CoA C-acyltransferase, EC 2.3.1.16
   Acetyl-CoA + Octanoyl-CoA <-> CoA + 3-Oxodecanoyl-CoA  (cytosol)
   Genes: Ccar_RS01410 and Ccar_RS04220 and Ccar_RS22785
   KEGG R03778

3. myristoyl-CoA:acetylCoA C-myristoyltransferase, EC 2.3.1.155, 2.3.1.16
   Acetyl-CoA + Myristoyl-CoA <-> CoA + 3-Oxopalmitoyl-CoA  (cytosol)
   Genes: Ccar_RS01410 and Ccar_RS22785 and Ccar_RS04220
   KEGG R03991

4. Decanoyl-CoA:acetyl-CoA C-acyltransferase, EC 2.3.1.16
   Acetyl-CoA + Decanoyl-CoA <-> CoA + 3-Oxododecanoyl-CoA  (cytosol)
   Genes: Ccar_RS01410 and Ccar_RS04220 and Ccar_RS22785
   KEGG R04742

5. butanoyl-CoA:acetyl-CoA C-butanoyltransferase, EC 2.3.1.16, 2.3.1.9
   Acetyl-CoA + Butyryl-CoA <-> CoA + 3-Oxohexanoyl-CoA  (cytosol)
   Genes: (Ccar_RS01410 and Ccar_RS22785 and Ccar_RS04220) or (Ccar_RS01410 and Ccar_RS04220 and Ccar_RS22785)
   KEGG R01177

6. Lauroyl-CoA:acetyl-CoA C-acyltransferase, EC 2.3.1.16
   Acetyl-CoA + Lauroyl-CoA <-> CoA + 3-Oxotetradecanoyl-CoA  (cytosol)
   Genes: Ccar_RS01410 and Ccar_RS22785 and Ccar_RS04220
   KEGG R03858

Genes: Ccar_RS01410, Ccar_RS04220, Ccar_RS22785